Synthesis and degradation of ketone bodies in Streptococcus pneumoniae serotype 1 (strain INV104)
Subsystem of Path2Models BMID000000142242, a genome-scale metabolic model of Streptococcus pneumoniae serotype 1 (strain INV104). It holds 1 reaction and 1 gene.
The model assigns no subsystems; reactions are grouped by the KEGG pathway of their KEGG reaction, so a group may be only a fragment of its pathway. Arrows are two-way because the pipeline did not curate directions.

- H(+) + CoA + (3S)-3-hydroxy-3-methylglutaryl-CoA(5-) <-> acetoacetyl-CoA(4-) + H2O + acetyl-CoA(4-) in the intracellular. acetyl-CoA:acetoacetyl-CoA C-acetyltransferase (thioester-hydrolysing, carboxymethyl-forming) (EC 2.3.3.10, 4.1.3.5), encoded by INV104_14720.